ecModel_batch_curated (Yeast-Species-GEMs, ec_yHMPu5000034710_Kluyveromyces_dobzhanskii_GEM): Pyrimidine metabolism
Organism: an organism that the file does not name
88 reactions and 30 genes.

reaction | equation | compartment | EC | gene rule | PMID
r_0227: ATPase, cytosolic | ATP [cytoplasm] + H2O [cytoplasm] -> ADP [cytoplasm] + H+ [extracellular] + phosphate [cytoplasm] | several | 3.6.1.5, 3.6.3.6 | A0A0A8L6Q5_9SACH | -
r_0250: carbamoyl-phosphate synthase (glutamine-hydrolysing) | 2 ATP + bicarbonate + H2O + L-glutamine -> 2 ADP + carbamoyl phosphate + 2 H+ + L-glutamate + phosphate | cytoplasm | 2.1.3.2, 6.3.5.5 | (A0A0A8L6X2_9SACH and A0A0A8LDP3_9SACH) or (A0A0A8LBC3_9SACH and A0A0A8LDP3_9SACH) | -
r_0214: aspartate carbamoyltransferase | carbamoyl phosphate + L-aspartate -> H+ + N-carbamoyl-L-aspartate + phosphate | cytoplasm | 2.1.3.2, 6.3.5.5 | A0A0A8L6X2_9SACH or A0A0A8LBC3_9SACH | -
r_0349_REV: dihydroorotase (reversible) | H+ + N-carbamoyl-L-aspartate -> (S)-dihydroorotate + H2O | cytoplasm | 3.5.2.3 | A0A0A8L5N8_9SACH | -
r_0349: dihydroorotase | (S)-dihydroorotate + H2O -> H+ + N-carbamoyl-L-aspartate | cytoplasm | 3.5.2.3 | A0A0A8L5N8_9SACH | -
r_0453No1: dihydoorotic acid dehydrogenase (No1) | (S)-dihydroorotate + fumarate + 3.268e-05 prot_A0A0A8L3Q0 -> orotate + succinate | cytoplasm | - | A0A0A8L3Q0_9SACH | -
r_0820_REV: orotate phosphoribosyltransferase (reversible) | orotate + PRPP -> diphosphate + orotidine 5'-(dihydrogen phosphate) | cytoplasm | 2.4.2.10 | A0A0A8L5R5_9SACH | -
r_0820: orotate phosphoribosyltransferase | diphosphate + orotidine 5'-(dihydrogen phosphate) -> orotate + PRPP | cytoplasm | 2.4.2.10 | A0A0A8L5R5_9SACH | -
r_1074: uracil phosphoribosyltransferase | PRPP + uracil -> diphosphate + UMP | cytoplasm | 2.4.2.9 | A0A0A8L886_9SACH | -
r_1072No1: UMP kinase (No1) | ATP + UMP + 1.4775e-06 prot_A0A0A8L8V8 -> ADP + UDP | cytoplasm | - | A0A0A8L8V8_9SACH | -
r_0821No1: orotidine-5'-phosphate decarboxylase (No1) | H+ + orotidine 5'-(dihydrogen phosphate) + 4.8733e-07 prot_A0A0A8LAB5 -> CO2 + UMP | cytoplasm | - | A0A0A8LAB5_9SACH | -
r_0318: cytosine deaminase | cytosine + H+ + H2O -> ammonium + uracil | cytoplasm | 3.5.4.1 | A0A0A8L2S6_9SACH | -
r_0788: nucleoside diphosphatase | ADP + H2O -> AMP + H+ + phosphate | cytoplasm | 3.6.1.5 | A0A0A8L6Q5_9SACH | -
r_0789: nucleoside diphosphatase | GDP + H2O -> GMP + H+ + phosphate | cytoplasm | 3.6.1.5 | A0A0A8L6Q5_9SACH | -
r_0790: nucleoside diphosphatase | H2O + UDP -> H+ + phosphate + UMP | cytoplasm | 3.6.1.5 | A0A0A8L6Q5_9SACH | -
r_0804: nucleoside triphosphatase | GTP + H2O -> GDP + H+ + phosphate | cytoplasm | 3.6.1.5 | A0A0A8LDE5_9SACH or A0A0A8L6Q5_9SACH or A0A0A8L9A3_9SACH or A0A0A8LCH6_9SACH | -
r_0314No1: cytidine deaminase (No1) | cytidine + H+ + H2O + 9.3478e-05 prot_A0A0A8L724 -> ammonium + uridine | cytoplasm | - | A0A0A8L724_9SACH | -
r_4045: uridine hydrolase | H2O + uridine -> D-ribose + uracil | cytoplasm | 3.2.2.3 | A0A0A8L2A1_9SACH | -
arm_r_1077: uridine kinase (ATP:uridine) (arm) | ATP + uridine -> pmet_r_1077 | cytoplasm | - | A0A0A8KZY4_9SACH or A0A0A8LBR0_9SACH | -
r_1077No1: uridine kinase (ATP:uridine) (No1) | pmet_r_1077 + 8.6806e-05 prot_A0A0A8KZY4 -> ADP + H+ + UMP | cytoplasm | - | A0A0A8KZY4_9SACH | -
r_1077No2: uridine kinase (ATP:uridine) (No2) | 8.6806e-05 prot_A0A0A8LBR0 + pmet_r_1077 -> ADP + H+ + UMP | cytoplasm | - | A0A0A8LBR0_9SACH | -
arm_r_1078: uridine kinase (GTP:uridine) (arm) | GTP + uridine -> pmet_r_1078 | cytoplasm | - | A0A0A8KZY4_9SACH or A0A0A8LBR0_9SACH | -
r_1078No1: uridine kinase (GTP:uridine) (No1) | 8.6806e-05 prot_A0A0A8KZY4 + pmet_r_1078 -> GDP + H+ + UMP | cytoplasm | - | A0A0A8KZY4_9SACH | -
r_1078No2: uridine kinase (GTP:uridine) (No2) | 8.6806e-05 prot_A0A0A8LBR0 + pmet_r_1078 -> GDP + H+ + UMP | cytoplasm | - | A0A0A8LBR0_9SACH | -
r_0315No1: cytidine kinase (GTP) (No1) | cytidine + GTP + 8.6806e-05 prot_A0A0A8LBR0 -> CMP + GDP + H+ | cytoplasm | - | A0A0A8LBR0_9SACH | -
r_0329No1: deoxycytidine deaminase (No1) | deoxycytidine + H+ + H2O + 9.3478e-05 prot_A0A0A8L724 -> 2'-deoxyuridine + ammonium | cytoplasm | - | A0A0A8L724_9SACH | -
r_0800No1: nucleoside diphosphate kinase (No1) | ATP + GDP + 1.3323e-07 prot_A0A0A8L5X7 -> ADP + GTP | cytoplasm | - | A0A0A8L5X7_9SACH | -
r_0811No1: nucleoside-diphosphate kinase (ATP:UDP) (No1) | ATP + UDP + 1.3323e-07 prot_A0A0A8L5X7 -> ADP + UTP | cytoplasm | - | A0A0A8L5X7_9SACH | -
r_0805: nucleoside triphosphatase | H2O + UTP -> H+ + phosphate + UDP | cytoplasm | 3.6.1.5 | A0A0A8L6Q5_9SACH | -
r_0306No1: CTP synthase (glutamine) (No1) | ATP + H2O + L-glutamine + UTP + 4.5687e-05 prot_A0A0A8L643 -> ADP + CTP + 2 H+ + L-glutamate + phosphate | cytoplasm | - | A0A0A8L643_9SACH | -
r_0806: nucleoside triphosphatase | CTP + H2O -> CDP + H+ + phosphate | cytoplasm | 3.6.1.5 | A0A0A8L6Q5_9SACH | -
r_0792: nucleoside diphosphatase | CDP + H2O -> CMP + H+ + phosphate | cytoplasm | 3.6.1.5 | A0A0A8L6Q5_9SACH | -
r_0795No1: nucleoside diphosphate kinase (No1) | ATP + CDP + 1.3323e-07 prot_A0A0A8L5X7 -> ADP + CTP | cytoplasm | - | A0A0A8L5X7_9SACH | -
arm_r_0976: ribonucleotide reductase (arm) | CDP + TRX1 -> pmet_r_0976 | cytoplasm | - | A0A0A8LAZ9_9SACH or A0A0A8LAZ4_9SACH or A0A0A8L4A3_9SACH | -
r_0976No1: ribonucleotide reductase (No1) | 0.00095785 prot_A0A0A8LAZ9 + pmet_r_0976 -> dCDP + H2O + TRX1 disulphide | cytoplasm | - | A0A0A8LAZ9_9SACH | -
r_0797No1: nucleoside diphosphate kinase (No1) | ATP + dCDP + 1.3323e-07 prot_A0A0A8L5X7 -> ADP + dCTP | cytoplasm | - | A0A0A8L5X7_9SACH | -
r_0327: dCTP deaminase | dCTP + H+ + H2O -> ammonium + dUTP | cytoplasm | 3.5.4.12 | A0A0A8L3K7_9SACH | -
r_0364No1: dUTP diphosphatase (No1) | dUTP + H2O + 6.1866e-07 prot_A0A0A8LCS5 -> diphosphate + dUMP + H+ | cytoplasm | - | A0A0A8LCS5_9SACH | -
r_1045: thymidylate synthase | 5,10-methylenetetrahydrofolate + dUMP -> dihydrofolic acid + dTMP | cytoplasm | 2.1.1.45 | A0A0A8KZ72_9SACH | -
r_0363: dTMP kinase | ATP + dTMP -> ADP + dTDP | cytoplasm | 2.7.4.9 | A0A0A8L2G9_9SACH | -
r_0799No1: nucleoside diphosphate kinase (No1) | ATP + dTDP + 2.0886e-05 prot_A0A0A8L5X7 -> ADP + dTTP | cytoplasm | - | A0A0A8L5X7_9SACH | -
r_0326_REV: dCMP deaminase (reversible) | ammonium + dUMP -> dCMP + H+ + H2O | cytoplasm | 3.5.4.12 | A0A0A8L3K7_9SACH | -
r_0326: dCMP deaminase | dCMP + H+ + H2O -> ammonium + dUMP | cytoplasm | 3.5.4.12 | A0A0A8L3K7_9SACH | -
r_1079No1: uridylate kinase (dUMP) (No1) | ATP + dUMP + 4.7893e-05 prot_A0A0A8L8V8 -> ADP + dUDP | cytoplasm | - | A0A0A8L8V8_9SACH | -
r_0803No1: nucleoside diphosphate kinase (No1) | ATP + dUDP + 1.3323e-07 prot_A0A0A8L5X7 -> ADP + dUTP | cytoplasm | - | A0A0A8L5X7_9SACH | -
r_0803_REVNo1: nucleoside diphosphate kinase (reversible) (No1) | ADP + dUTP + 2.0886e-05 prot_A0A0A8L5X7 -> ATP + dUDP | cytoplasm | - | A0A0A8L5X7_9SACH | -
r_0976No2: ribonucleotide reductase (No2) | 0.00095785 prot_A0A0A8LAZ4 + pmet_r_0976 -> dCDP + H2O + TRX1 disulphide | cytoplasm | - | A0A0A8LAZ4_9SACH | -
r_0976No3: ribonucleotide reductase (No3) | 0.00095785 prot_A0A0A8L4A3 + pmet_r_0976 -> dCDP + H2O + TRX1 disulphide | cytoplasm | - | A0A0A8L4A3_9SACH | -
r_0307No1: CTP synthase (NH3) (No1) | ammonium + ATP + UTP + 4.5687e-05 prot_A0A0A8L643 -> ADP + CTP + 2 H+ + phosphate | cytoplasm | - | A0A0A8L643_9SACH | -
r_0943No1: purine-nucleoside phosphorylase (No1) | nicotinamide ribose + phosphate + 4.9603e-06 prot_A0A0A8L9Z9 + 4.9603e-06 prot_A0A0A8L2A1 + 4.9603e-06 prot_A0A0A8L4X7 -> alpha-D-ribose 1-phosphate(2-) + H+ + nicotinamide | cytoplasm | - | A0A0A8L2A1_9SACH and A0A0A8L9Z9_9SACH and A0A0A8L4X7_9SACH | -
r_0949_REVNo1: guanosine phosphorylase (reversible) (No1) | alpha-D-ribose 1-phosphate(2-) + guanine + 1.7581e-06 prot_A0A0A8L4X7 -> guanosine + phosphate | cytoplasm | - | A0A0A8L4X7_9SACH | -
r_0949No1: guanosine phosphorylase (No1) | guanosine + phosphate + 4.7081e-06 prot_A0A0A8L4X7 -> alpha-D-ribose 1-phosphate(2-) + guanine | cytoplasm | - | A0A0A8L4X7_9SACH | -
r_0951_REVNo1: inosine phosphorylase (reversible) (No1) | alpha-D-ribose 1-phosphate(2-) + hypoxanthine + 2.1872e-06 prot_A0A0A8L4X7 -> inosine + phosphate | cytoplasm | - | A0A0A8L4X7_9SACH | -
r_0951No1: inosine phosphorylase (No1) | inosine + phosphate + 2.3343e-06 prot_A0A0A8L4X7 -> alpha-D-ribose 1-phosphate(2-) + hypoxanthine | cytoplasm | - | A0A0A8L4X7_9SACH | -
arm_r_0974: ribonucleotide reductase (arm) | ADP + TRX1 -> pmet_r_0974 | cytoplasm | - | A0A0A8LAZ9_9SACH or A0A0A8LAZ4_9SACH or A0A0A8L4A3_9SACH | -
r_0974No1: ribonucleotide reductase (No1) | pmet_r_0974 + 0.00095785 prot_A0A0A8LAZ9 -> dADP + H2O + TRX1 disulphide | cytoplasm | - | A0A0A8LAZ9_9SACH | -
r_0796No1: nucleoside diphosphate kinase (No1) | ATP + dADP + 1.3323e-07 prot_A0A0A8L5X7 -> ADP + dATP | cytoplasm | - | A0A0A8L5X7_9SACH | -
r_0974No2: ribonucleotide reductase (No2) | pmet_r_0974 + 0.00095785 prot_A0A0A8LAZ4 -> dADP + H2O + TRX1 disulphide | cytoplasm | - | A0A0A8LAZ4_9SACH | -
r_0974No3: ribonucleotide reductase (No3) | pmet_r_0974 + 0.00095785 prot_A0A0A8L4A3 -> dADP + H2O + TRX1 disulphide | cytoplasm | - | A0A0A8L4A3_9SACH | -
arm_r_0975: ribonucleotide reductase (arm) | ADP + TRX1 -> pmet_r_0975 | nucleus | - | A0A0A8LAZ9_9SACH or A0A0A8LAZ4_9SACH or A0A0A8L4A3_9SACH | -
r_0975No1: ribonucleotide reductase (No1) | 0.00095785 prot_A0A0A8LAZ9 [cytoplasm] + pmet_r_0975 [nucleus] -> dADP [nucleus] + H2O [nucleus] + TRX1 disulphide [nucleus] | several | - | A0A0A8LAZ9_9SACH | -
r_0975No2: ribonucleotide reductase (No2) | 0.00095785 prot_A0A0A8LAZ4 [cytoplasm] + pmet_r_0975 [nucleus] -> dADP [nucleus] + H2O [nucleus] + TRX1 disulphide [nucleus] | several | - | A0A0A8LAZ4_9SACH | -
r_0975No3: ribonucleotide reductase (No3) | 0.00095785 prot_A0A0A8L4A3 [cytoplasm] + pmet_r_0975 [nucleus] -> dADP [nucleus] + H2O [nucleus] + TRX1 disulphide [nucleus] | several | - | A0A0A8L4A3_9SACH | -
arm_r_0977: ribonucleotide reductase (arm) | CDP + TRX1 -> pmet_r_0977 | nucleus | - | A0A0A8LAZ9_9SACH or A0A0A8LAZ4_9SACH or A0A0A8L4A3_9SACH | -
r_0977No1: ribonucleotide reductase (No1) | 0.00095785 prot_A0A0A8LAZ9 [cytoplasm] + pmet_r_0977 [nucleus] -> dCDP [nucleus] + H2O [nucleus] + TRX1 disulphide [nucleus] | several | - | A0A0A8LAZ9_9SACH | -
r_0977No2: ribonucleotide reductase (No2) | 0.00095785 prot_A0A0A8LAZ4 [cytoplasm] + pmet_r_0977 [nucleus] -> dCDP [nucleus] + H2O [nucleus] + TRX1 disulphide [nucleus] | several | - | A0A0A8LAZ4_9SACH | -
r_0977No3: ribonucleotide reductase (No3) | 0.00095785 prot_A0A0A8L4A3 [cytoplasm] + pmet_r_0977 [nucleus] -> dCDP [nucleus] + H2O [nucleus] + TRX1 disulphide [nucleus] | several | - | A0A0A8L4A3_9SACH | -
arm_r_0978: ribonucleotide reductase (arm) | GDP + TRX1 -> pmet_r_0978 | cytoplasm | - | A0A0A8LAZ9_9SACH or A0A0A8LAZ4_9SACH or A0A0A8L4A3_9SACH | -
r_0978No1: ribonucleotide reductase (No1) | 0.00095785 prot_A0A0A8LAZ9 + pmet_r_0978 -> dGDP + H2O + TRX1 disulphide | cytoplasm | - | A0A0A8LAZ9_9SACH | -
r_0798No1: nucleoside diphosphate kinase (No1) | ATP + dGDP + 1.3323e-07 prot_A0A0A8L5X7 -> ADP + dGTP | cytoplasm | - | A0A0A8L5X7_9SACH | -
r_0978No2: ribonucleotide reductase (No2) | 0.00095785 prot_A0A0A8LAZ4 + pmet_r_0978 -> dGDP + H2O + TRX1 disulphide | cytoplasm | - | A0A0A8LAZ4_9SACH | -
r_0978No3: ribonucleotide reductase (No3) | 0.00095785 prot_A0A0A8L4A3 + pmet_r_0978 -> dGDP + H2O + TRX1 disulphide | cytoplasm | - | A0A0A8L4A3_9SACH | -
arm_r_0979: ribonucleotide reductase (arm) | GDP + TRX1 -> pmet_r_0979 | nucleus | - | A0A0A8LAZ9_9SACH or A0A0A8LAZ4_9SACH or A0A0A8L4A3_9SACH | -
r_0979No1: ribonucleotide reductase (No1) | 0.00095785 prot_A0A0A8LAZ9 [cytoplasm] + pmet_r_0979 [nucleus] -> dGDP [nucleus] + H2O [nucleus] + TRX1 disulphide [nucleus] | several | - | A0A0A8LAZ9_9SACH | -
r_0979No2: ribonucleotide reductase (No2) | 0.00095785 prot_A0A0A8LAZ4 [cytoplasm] + pmet_r_0979 [nucleus] -> dGDP [nucleus] + H2O [nucleus] + TRX1 disulphide [nucleus] | several | - | A0A0A8LAZ4_9SACH | -
r_0979No3: ribonucleotide reductase (No3) | 0.00095785 prot_A0A0A8L4A3 [cytoplasm] + pmet_r_0979 [nucleus] -> dGDP [nucleus] + H2O [nucleus] + TRX1 disulphide [nucleus] | several | - | A0A0A8L4A3_9SACH | -
r_1073No1: UMP kinase (No1) | ATP [nucleus] + UMP [nucleus] + 1.4775e-06 prot_A0A0A8L8V8 [cytoplasm] -> ADP [nucleus] + UDP [nucleus] | several | - | A0A0A8L8V8_9SACH | -
r_1080No1: uridylate kinase (dUMP) (No1) | ATP [nucleus] + dUMP [nucleus] + 4.7893e-05 prot_A0A0A8L8V8 [cytoplasm] -> ADP [nucleus] + dUDP [nucleus] | several | - | A0A0A8L8V8_9SACH | -
r_0676: L-allo-threonine dehydrogenase | L-allothreonine + NADP(+) -> H+ + L-2-amino-3-oxobutanoate + NADPH | cytoplasm | 1.1.1.381 | A0A0A8L071_9SACH | -
r_0676_REV: L-allo-threonine dehydrogenase (reversible) | H+ + L-2-amino-3-oxobutanoate + NADPH -> L-allothreonine + NADP(+) | cytoplasm | 1.1.1.381 | A0A0A8L071_9SACH | -
r_0690: L-serine dehydrogenase | L-serine + NADP(+) -> H+ + L-alpha-formylglycine + NADPH | cytoplasm | 1.1.1.381 | A0A0A8L071_9SACH | -
r_0793: nucleoside diphosphatase | H2O + IDP -> H+ + IMP + phosphate | cytoplasm | 3.6.1.5 | A0A0A8L6Q5_9SACH | -
r_0807: nucleoside triphosphatase | H2O + ITP -> H+ + IDP + phosphate | cytoplasm | 3.6.1.5 | A0A0A8L6Q5_9SACH | -
r_0801No1: nucleoside diphosphate kinase (No1) | ATP + IDP + 1.3323e-07 prot_A0A0A8L5X7 -> ADP + ITP | cytoplasm | - | A0A0A8L5X7_9SACH | -
r_0802No1: nucleoside diphosphate kinase (No1) | ATP + dIDP + 1.3323e-07 prot_A0A0A8L5X7 -> ADP + dITP | cytoplasm | - | A0A0A8L5X7_9SACH | -
r_0802_REVNo1: nucleoside diphosphate kinase (reversible) (No1) | ADP + dITP + 2.0886e-05 prot_A0A0A8L5X7 -> ATP + dIDP | cytoplasm | - | A0A0A8L5X7_9SACH | -
r_0950No1: guanosine phosphorylase (No1) | guanosine [mitochondrion] + phosphate [mitochondrion] + 4.7081e-06 prot_A0A0A8L4X7 [cytoplasm] -> alpha-D-ribose 1-phosphate(2-) [mitochondrion] + guanine [mitochondrion] | several | - | A0A0A8L4X7_9SACH | -
r_0950_REVNo1: guanosine phosphorylase (reversible) (No1) | alpha-D-ribose 1-phosphate(2-) [mitochondrion] + guanine [mitochondrion] + 1.7581e-06 prot_A0A0A8L4X7 [cytoplasm] -> guanosine [mitochondrion] + phosphate [mitochondrion] | several | - | A0A0A8L4X7_9SACH | -

Genes: A0A0A8L6X2_9SACH, A0A0A8LBC3_9SACH, A0A0A8L6Q5_9SACH, A0A0A8LDP3_9SACH, A0A0A8L2S6_9SACH, A0A0A8L3K7_9SACH, A0A0A8L5N8_9SACH, A0A0A8L2G9_9SACH, A0A0A8L071_9SACH, A0A0A8LDE5_9SACH, A0A0A8L9A3_9SACH, A0A0A8LCH6_9SACH, A0A0A8L5R5_9SACH, A0A0A8KZ72_9SACH, A0A0A8L886_9SACH, A0A0A8L2A1_9SACH, A0A0A8L643_9SACH, A0A0A8L724_9SACH, A0A0A8LBR0_9SACH, A0A0A8LCS5_9SACH, A0A0A8L3Q0_9SACH, A0A0A8L5X7_9SACH, A0A0A8LAB5_9SACH, A0A0A8L9Z9_9SACH, A0A0A8L4X7_9SACH, A0A0A8LAZ9_9SACH, A0A0A8LAZ4_9SACH, A0A0A8L4A3_9SACH, A0A0A8L8V8_9SACH, A0A0A8KZY4_9SACH